Phospholipid Biosynthesis CL(12:0/12:0/20:1(13Z)/28:0) (PW757610)

Organism: Escherichia coli
Category: Metabolic

Summary:
Phospholipids are membrane components in E. coli. The major phospholipids of E. coli are phosphatidylethanolamine, phosphatidylglycerol and cardiolipin. All phospholipids contain sn-glycerol-3-phosphate esterified with fatty acids at the sn-1 and sn-2 positions. The reaction starts from a glycerone phosphate (dihydroxyacetone phosphate) produced in glycolysis. The glycerone phosphate is transformed to a sn-glycerol 3-phosphate (glycerol 3 phosphate) by NADPH driven glycerol-3-phosphate dehydrogenase. Sn-glycerol 3-phosphate is transformed to a 1-acyl-sn-glycerol 3-phosphate(1-oleyl-2-lyso-phosphatidate , 1-palmitoylglycerol 3-phosphate , 1-stearoyl-sn-glycerol 3-phosphate). This can be achieve by a sn-glycerol-3-phosphate 1-0-acyltransferase that interacts either with a long-chain acyl-CoA or with an acyl-[acp]. The 1-acyl-sn-glycerol 3-phosphate is transformed into a 1,2-diacyl-sn-glycerol 3-phosphate through a 1-acylglycerol-3-phosphate O-acyltransferase. This compound is then converted into a CPD-diacylglycerol through a CTP (phosphatidate cytididyltransferase. CPD-diacylglycerol can be transformed either to a L-1-phosphatidylserine or a L-1-phosphatidylglycerol-phosphate through a phosphatidylserine synthase or a phosphatidylglycerophosphate synthase respectively. The L-1-phosphatidylserine transforms into L-1-phosphatidylethanolamine through a phosphatidylserine decarboxylase, o the other hand L-1-phosphatidylglycerol-phosphate gets transformed into a L-1-phosphatidyl-glycerol through a phosphatidylglycerophosphatase. These 2 products combines produce a cardiolipin and a ethanolamine. The L-1 phosphatidyl-glycerol can also interact with cardiolipin synthase resulting in a glycerol and a cardiolipin.

References:
PMID 26443744